Carbon metabolism - Thauera aminoaromatica
KEGG pathway tmz01200
Organism: Thauera aminoaromatica (Prokaryotes > Bacteria > Betaproteobacteria > Thauera)
Genes are placed on KEGG's reference pathway by orthology. The organism may not use every step.
Class: Pathway map

[Glycolysis (Embden-Meyerhof pathway), glucose => pyruvate (module M00001, complete in this genome)]
Step 1: alpha-D-Glucose => alpha-D-Glucose 6-phosphate. ATP + alpha-D-Glucose <=> ADP + alpha-D-Glucose 6-phosphate (R01786, EC 2.7.1.2). Catalysed by glucokinase: Tmz1t_2047.
Step 2: alpha-D-Glucose 6-phosphate <=> D-Fructose 6-phosphate (R13199, EC 5.3.1.9). Catalysed by glucose-6-phosphate isomerase: Tmz1t_2030.
Step 3: D-Fructose 6-phosphate => D-Fructose 1,6-bisphosphate. ATP + D-Fructose 6-phosphate <=> ADP + D-Fructose 1,6-bisphosphate (R00756, EC 2.7.1.11). Catalysed by ATP-dependent phosphofructokinase / diphosphate-dependent phosphofructokinase: Tmz1t_3211.
Step 4: D-Fructose 1,6-bisphosphate <=> Glycerone phosphate + D-Glyceraldehyde 3-phosphate (R01068, EC 4.1.2.13). Catalysed by fructose-bisphosphate aldolase, class II: Tmz1t_1489.
Step 5: Glycerone phosphate <=> D-Glyceraldehyde 3-phosphate. D-Glyceraldehyde 3-phosphate <=> Glycerone phosphate (R01015, EC 5.3.1.1). Catalysed by triosephosphate isomerase (TIM): Tmz1t_1740.
Step 6: D-Glyceraldehyde 3-phosphate <=> 3-Phospho-D-glyceroyl phosphate. D-Glyceraldehyde 3-phosphate + Orthophosphate + NAD+ <=> 3-Phospho-D-glyceroyl phosphate + NADH + H+ (R01061, EC 1.2.1.12). Catalysed by glyceraldehyde 3-phosphate dehydrogenase (phosphorylating): Tmz1t_1496.
Step 7: 3-Phospho-D-glyceroyl phosphate <=> 3-Phospho-D-glycerate. ATP + 3-Phospho-D-glycerate <=> ADP + 3-Phospho-D-glyceroyl phosphate (R01512, EC 2.7.2.3). Catalysed by phosphoglycerate kinase: Tmz1t_1495.
Step 8: 3-Phospho-D-glycerate <=> 2-Phospho-D-glycerate. 2-Phospho-D-glycerate <=> 3-Phospho-D-glycerate (R01518, EC 5.4.2.11, 5.4.2.12). Catalysed by 2,3-bisphosphoglycerate-independent phosphoglycerate mutase: Tmz1t_0072; 2,3-bisphosphoglycerate-dependent phosphoglycerate mutase: Tmz1t_1555.
Step 9: 2-Phospho-D-glycerate <=> Phosphoenolpyruvate. 2-Phospho-D-glycerate <=> Phosphoenolpyruvate + H2O (R00658, EC 4.2.1.11). Catalysed by enolase 1/2/3: Tmz1t_1663.
Step 10: Phosphoenolpyruvate => Pyruvate. ATP + Pyruvate <=> ADP + Phosphoenolpyruvate (R00200, EC 2.7.1.40). Catalysed by pyruvate kinase: Tmz1t_1294, Tmz1t_1490.

[Citrate cycle (TCA cycle, Krebs cycle) (module M00009, complete in this genome)]
Step 1: Acetyl-CoA + Oxaloacetate <=> Citrate. Citrate + CoA <=> Acetyl-CoA + H2O + Oxaloacetate (R00351, EC 2.3.3.1). Catalysed by citrate synthase: Tmz1t_2545.
Step 2: Citrate => Isocitrate. Citrate <=> cis-Aconitate + H2O (R01325, EC 4.2.1.3). Catalysed by aconitate hydratase 2 / 2-methylisocitrate dehydratase: Tmz1t_2008; aconitate hydratase A / 2-methylisocitrate dehydratase: Tmz1t_2007. Then: Isocitrate <=> cis-Aconitate + H2O (R01900, EC 4.2.1.3). Catalysed by aconitate hydratase 2 / 2-methylisocitrate dehydratase: Tmz1t_2008; aconitate hydratase A / 2-methylisocitrate dehydratase: Tmz1t_2007. Alternatively: Citrate <=> Isocitrate (R01324, EC 4.2.1.3). Catalysed by aconitate hydratase 2 / 2-methylisocitrate dehydratase: Tmz1t_2008; aconitate hydratase A / 2-methylisocitrate dehydratase: Tmz1t_2007.
Step 3: Isocitrate => 2-Oxoglutarate. Isocitrate + NADP+ <=> Oxalosuccinate + NADPH + H+ (R01899, EC 1.1.1.42). Catalysed by isocitrate dehydrogenase: Tmz1t_0171, Tmz1t_1261. Then: Oxalosuccinate <=> 2-Oxoglutarate + CO2 (R00268, EC 1.1.1.42). Catalysed by isocitrate dehydrogenase: Tmz1t_0171, Tmz1t_1261. Alternatively: Isocitrate + NADP+ <=> 2-Oxoglutarate + CO2 + NADPH + H+ (R00267, EC 1.1.1.42). Catalysed by isocitrate dehydrogenase: Tmz1t_0171, Tmz1t_1261.
Step 4: 2-Oxoglutarate + Enzyme N6-(lipoyl)lysine => [Dihydrolipoyllysine-residue succinyltransferase] S-succinyldihydrolipoyllysine. 2-Oxoglutarate + Thiamin diphosphate <=> 3-Carboxy-1-hydroxypropyl-ThPP + CO2 (R00621, EC 1.2.4.2). Catalysed by 2-oxoglutarate dehydrogenase E1 component: Tmz1t_2544. Then: 3-Carboxy-1-hydroxypropyl-ThPP + Enzyme N6-(lipoyl)lysine <=> [Dihydrolipoyllysine-residue succinyltransferase] S-succinyldihydrolipoyllysine + Thiamin diphosphate (R03316, EC 1.2.4.2). Catalysed by 2-oxoglutarate dehydrogenase E1 component: Tmz1t_2544. Alternatively: 2-Oxoglutarate + Enzyme N6-(lipoyl)lysine <=> [Dihydrolipoyllysine-residue succinyltransferase] S-succinyldihydrolipoyllysine + CO2 (R01700, EC 1.2.4.2). Catalysed by 2-oxoglutarate dehydrogenase E1 component: Tmz1t_2544.
Step 5: [Dihydrolipoyllysine-residue succinyltransferase] S-succinyldihydrolipoyllysine => Succinyl-CoA + Enzyme N6-(dihydrolipoyl)lysine. Succinyl-CoA + Enzyme N6-(dihydrolipoyl)lysine <=> CoA + [Dihydrolipoyllysine-residue succinyltransferase] S-succinyldihydrolipoyllysine (R02570, EC 2.3.1.61). Catalysed by 2-oxoglutarate dehydrogenase E2 component (dihydrolipoamide succinyltransferase): Tmz1t_2543.
Step 6: Enzyme N6-(dihydrolipoyl)lysine => Enzyme N6-(lipoyl)lysine. Enzyme N6-(dihydrolipoyl)lysine + NAD+ <=> Enzyme N6-(lipoyl)lysine + NADH + H+ (R07618, EC 1.8.1.4). Catalysed by dihydrolipoyl dehydrogenase: Tmz1t_2542, Tmz1t_3197.
  Alternative to steps 4-5: 2-Oxoglutarate <=> Succinyl-CoA. 2 Reduced ferredoxin + Succinyl-CoA + CO2 + 2 H+ <=> 2 Oxidized ferredoxin + 2-Oxoglutarate + CoA (R01197, EC 1.2.7.11, 1.2.7.3). Catalysed by 2-oxoglutarate/2-oxoacid ferredoxin oxidoreductase subunit alpha: Tmz1t_2955; 2-oxoglutarate/2-oxoacid ferredoxin oxidoreductase subunit beta: Tmz1t_2956.
Step 7: Succinyl-CoA <=> Succinate. ATP + Succinate + CoA <=> ADP + Orthophosphate + Succinyl-CoA (R00405, EC 6.2.1.5). Catalysed by succinyl-CoA synthetase alpha subunit: Tmz1t_0920; succinyl-CoA synthetase beta subunit: Tmz1t_0919.
Step 8: Succinate <=> Fumarate. Quinone + Succinate <=> Hydroquinone + Fumarate (R02164, EC 1.3.5.1). Catalysed by succinate dehydrogenase flavoprotein subunit: Tmz1t_2548; succinate dehydrogenase iron-sulfur subunit: Tmz1t_0125, Tmz1t_2547; succinate dehydrogenase cytochrome b subunit: Tmz1t_0123, Tmz1t_2550; succinate dehydrogenase membrane anchor subunit: Tmz1t_0124, Tmz1t_2549.
Step 9: Fumarate <=> (S)-Malate. (S)-Malate <=> Fumarate + H2O (R01082, EC 4.2.1.2). Catalysed by fumarate hydratase, class I: Tmz1t_2653; fumarate hydratase, class II: Tmz1t_0149.
Step 10: (S)-Malate <=> Oxaloacetate. (S)-Malate + NAD+ <=> Oxaloacetate + NADH + H+ (R00342, EC 1.1.1.37). Catalysed by malate dehydrogenase: Tmz1t_2552.

[Glyoxylate cycle (module M00012, complete in this genome)]
Step 1: Acetyl-CoA + Oxaloacetate <=> Citrate. Reaction R00351 (Tmz1t_2545), as in step 1 of module M00009.
Step 2: Citrate => cis-Aconitate. Reaction R01325 (Tmz1t_2008, Tmz1t_2007), as in step 2 of module M00009.
Step 3: cis-Aconitate => Isocitrate. Reaction R01900 (Tmz1t_2008, Tmz1t_2007), as in step 2 of module M00009.
Step 4: Isocitrate => Glyoxylate. Isocitrate <=> Succinate + Glyoxylate (R00479, EC 4.1.3.1). Catalysed by isocitrate/methylisocitrate lyase: Tmz1t_1247.
Step 5: Acetyl-CoA + Glyoxylate <=> (S)-Malate. (S)-Malate + CoA <=> Acetyl-CoA + H2O + Glyoxylate (R00472, EC 2.3.3.9). Catalysed by malate synthase: Tmz1t_3129.
Step 6: (S)-Malate <=> Oxaloacetate. Reaction R00342 (Tmz1t_2552), as in step 10 of module M00009.

[Glycine cleavage system (module M00621, complete in this genome)]
Step 1: Glycine + Lipoylprotein <=> [Protein]-S8-aminomethyldihydrolipoyllysine + CO2 (R03425, EC 1.4.4.2). Catalysed by glycine cleavage system P protein (glycine dehydrogenase): Tmz1t_3207.
Step 2: [Protein]-S8-aminomethyldihydrolipoyllysine + Tetrahydrofolate <=> Dihydrolipoylprotein + 5,10-Methylenetetrahydrofolate + Ammonia (R04125, EC 2.1.2.10). Catalysed by glycine cleavage system T protein (aminomethyltransferase): Tmz1t_3205.
Step 3: Dihydrolipoylprotein => Lipoylprotein. Dihydrolipoylprotein + NAD+ <=> Lipoylprotein + NADH + H+ (R03815, EC 1.8.1.4). Catalysed by dihydrolipoyl dehydrogenase: Tmz1t_2542, Tmz1t_3197.
Step 4: From the substrate of step 2: Glycine + Tetrahydrofolate => Ammonia + 5,10-Methylenetetrahydrofolate. Glycine + Tetrahydrofolate + NAD+ <=> 5,10-Methylenetetrahydrofolate + Ammonia + CO2 + NADH + H+ (R01221, EC 1.4.1.27). Catalysed by glycine cleavage system P protein (glycine dehydrogenase): Tmz1t_3207; dihydrolipoyl dehydrogenase: Tmz1t_2542, Tmz1t_3197; glycine cleavage system T protein (aminomethyltransferase): Tmz1t_3205; glycine cleavage system H protein: Tmz1t_3206.

[Cysteine biosynthesis, serine => cysteine (module M00021, complete in this genome)]
Step 1: L-Serine => O-Acetyl-L-serine. L-Serine + Acetyl-CoA <=> O-Acetyl-L-serine + CoA (R00586, EC 2.3.1.30). Catalysed by serine O-acetyltransferase: Tmz1t_2208.
Step 2: O-Acetyl-L-serine + Hydrogen sulfide => L-Cysteine. O-Acetyl-L-serine + Hydrogen sulfide <=> L-Cysteine + Acetate (R00897, EC 2.5.1.47). Catalysed by cysteine synthase: Tmz1t_0552.

[Phosphate acetyltransferase-acetate kinase pathway, acetyl-CoA => acetate (module M00579, complete in this genome)]
Step 1: Acetyl-CoA <=> Acetyl phosphate. Acetyl-CoA + Orthophosphate <=> CoA + Acetyl phosphate (R00230, EC 2.3.1.8). Catalysed by phosphate acetyltransferase: Tmz1t_3607.
Step 2: Acetyl phosphate <=> Acetate. ATP + Acetate <=> ADP + Acetyl phosphate (R00315, EC 2.7.2.1). Catalysed by acetate kinase: Tmz1t_3608.

[CAM (Crassulacean acid metabolism), light (module M00169, complete in this genome)]
Step 1: (S)-Malate <=> Pyruvate + CO2. (S)-Malate + NADP+ <=> Pyruvate + CO2 + NADPH + H+ (R00216, EC 1.1.1.40). Catalysed by malate dehydrogenase (oxaloacetate-decarboxylating)(NADP+): Tmz1t_1093, Tmz1t_1580.
Step 2: Pyruvate => Phosphoenolpyruvate. ATP + Pyruvate + Orthophosphate <=> AMP + Phosphoenolpyruvate + Diphosphate (R00206, EC 2.7.9.1). Catalysed by pyruvate, orthophosphate dikinase: Tmz1t_0190.

[Reductive pentose phosphate cycle (Calvin cycle) (module M00165, partly present)]
Step 1: CO2 + D-Ribulose 1,5-bisphosphate => 3-Phospho-D-glycerate. Reaction R00024. No gene is listed for this step.
Step 2: 3-Phospho-D-glycerate <=> 3-Phospho-D-glyceroyl phosphate. Reaction R01512 (Tmz1t_1495), as in step 7 of module M00001.
Step 3: 3-Phospho-D-glyceroyl phosphate <=> D-Glyceraldehyde 3-phosphate. Reaction R01061 (Tmz1t_1496), as in step 6 of module M00001.
Step 4: D-Glyceraldehyde 3-phosphate <=> Glycerone phosphate. Reaction R01015 (Tmz1t_1740), as in step 5 of module M00001.
Step 5: D-Glyceraldehyde 3-phosphate + Glycerone phosphate <=> D-Fructose 1,6-bisphosphate. Reaction R01068 (Tmz1t_1489), as in step 4 of module M00001.
Step 6: D-Fructose 1,6-bisphosphate => D-Fructose 6-phosphate. D-Fructose 1,6-bisphosphate + H2O <=> D-Fructose 6-phosphate + Orthophosphate (R00762, EC 3.1.3.11). Catalysed by fructose-1,6-bisphosphatase I: Tmz1t_1409.
Step 7: D-Fructose 6-phosphate + D-Glyceraldehyde 3-phosphate <=> D-Erythrose 4-phosphate + D-Xylulose 5-phosphate (R01067, EC 2.2.1.1). Catalysed by transketolase: Tmz1t_1497.
Step 8: D-Erythrose 4-phosphate + Glycerone phosphate => Sedoheptulose 1,7-bisphosphate. Sedoheptulose 1,7-bisphosphate <=> Glycerone phosphate + D-Erythrose 4-phosphate (R01829, EC 4.1.2.13). Catalysed by fructose-bisphosphate aldolase, class II: Tmz1t_1489.
Step 9: From the product of step 7: D-Erythrose 4-phosphate + D-Fructose 6-phosphate <=> Sedoheptulose 7-phosphate + D-Glyceraldehyde 3-phosphate. Reaction R08575. No gene is listed for this step.
Step 10: From the product of step 8: Sedoheptulose 1,7-bisphosphate => Sedoheptulose 7-phosphate. Reaction R01845. No gene is listed for this step.
Step 11: Sedoheptulose 7-phosphate + D-Glyceraldehyde 3-phosphate <=> D-Ribose 5-phosphate + D-Xylulose 5-phosphate (R01641, EC 2.2.1.1). Catalysed by transketolase: Tmz1t_1497.
Step 12: D-Ribose 5-phosphate <=> D-Ribulose 5-phosphate (R01056, EC 5.3.1.6). Catalysed by ribose 5-phosphate isomerase A: Tmz1t_1526.
Step 13: From the product of step 11: D-Xylulose 5-phosphate <=> D-Ribulose 5-phosphate. D-Ribulose 5-phosphate <=> D-Xylulose 5-phosphate (R01529, EC 5.1.3.1). Catalysed by ribulose-phosphate 3-epimerase: Tmz1t_0924.
Step 14: D-Ribulose 5-phosphate => D-Ribulose 1,5-bisphosphate. ATP + D-Ribulose 5-phosphate <=> ADP + D-Ribulose 1,5-bisphosphate (R01523, EC 2.7.1.19). Catalysed by phosphoribulokinase: Tmz1t_1498.

[Reductive citrate cycle (Arnon-Buchanan cycle) (module M00173, partly present)]
Step 1: Acetyl-CoA <=> Pyruvate. 2 Reduced ferredoxin + Acetyl-CoA + CO2 + 2 H+ <=> 2 Oxidized ferredoxin + Pyruvate + CoA (R01196, EC 1.2.7.11). Catalysed by 2-oxoglutarate/2-oxoacid ferredoxin oxidoreductase subunit alpha: Tmz1t_2955; 2-oxoglutarate/2-oxoacid ferredoxin oxidoreductase subunit beta: Tmz1t_2956.
Step 2: Pyruvate => Phosphoenolpyruvate. ATP + Pyruvate + H2O <=> AMP + Phosphoenolpyruvate + Orthophosphate (R00199, EC 2.7.9.2). Catalysed by pyruvate, water dikinase: Tmz1t_2024, Tmz1t_2655. Alternatively: Reaction R00206 (Tmz1t_0190), as in step 2 of module M00169.
Step 3: Phosphoenolpyruvate => Oxaloacetate. Orthophosphate + Oxaloacetate <=> H2O + Phosphoenolpyruvate + CO2 (R00345, EC 4.1.1.31). Catalysed by phosphoenolpyruvate carboxylase: Tmz1t_1436.
Step 4: Oxaloacetate <=> (S)-Malate. Reaction R00342 (Tmz1t_2552), as in step 10 of module M00009.
Step 5: (S)-Malate <=> Fumarate. Reaction R01082 (Tmz1t_2653, Tmz1t_0149), as in step 9 of module M00009.
Step 6: Fumarate <=> Succinate. Reaction R02164 (Tmz1t_2548, Tmz1t_0125, Tmz1t_2547, Tmz1t_0123, Tmz1t_2550, Tmz1t_0124, Tmz1t_2549), as in step 8 of module M00009.
Step 7: Succinate <=> Succinyl-CoA. Reaction R00405 (Tmz1t_0920, Tmz1t_0919), as in step 7 of module M00009.
Step 8: Succinyl-CoA <=> 2-Oxoglutarate. Reaction R01197 (Tmz1t_2955, Tmz1t_2956), as in the alternative to steps 4-5 of module M00009.
Step 9: 2-Oxoglutarate <=> Isocitrate. Reaction R00267 (Tmz1t_0171, Tmz1t_1261), as in step 3 of module M00009.
Step 10: Isocitrate => cis-Aconitate. Reaction R01900 (Tmz1t_2008, Tmz1t_2007), as in step 2 of module M00009.
Step 11: cis-Aconitate => Citrate. Reaction R01325 (Tmz1t_2008, Tmz1t_2007), as in step 2 of module M00009.
Step 12: Citrate => (3S)-Citryl-CoA. Reaction R01322. No gene is listed for this step.
Step 13: (3S)-Citryl-CoA => Oxaloacetate + Acetyl-CoA. Reaction R00354. No gene is listed for this step.

[Formaldehyde assimilation, serine pathway (module M00346, partly present)]
Step 1: Glycine => L-Serine. 5,10-Methylenetetrahydrofolate + Glycine + H2O <=> Tetrahydrofolate + L-Serine (R00945, EC 2.1.2.1). Catalysed by glycine hydroxymethyltransferase: Tmz1t_0981, Tmz1t_1551.
Step 2: L-Serine => Hydroxypyruvate. Reaction R00588. No gene is listed for this step.
Step 3: Hydroxypyruvate => D-Glycerate. D-Glycerate + NAD+ <=> Hydroxypyruvate + NADH + H+ (R01388, EC 1.1.1.29). Catalysed by glycerate dehydrogenase: Tmz1t_1148.
Step 4: D-Glycerate => 2-Phospho-D-glycerate. Reaction R08572. No gene is listed for this step.
Step 5: 2-Phospho-D-glycerate <=> Phosphoenolpyruvate. Reaction R00658 (Tmz1t_1663), as in step 9 of module M00001.
Step 6: Phosphoenolpyruvate => Oxaloacetate. Reaction R00345 (Tmz1t_1436), as in step 3 of module M00173.
Step 7: Oxaloacetate <=> (S)-Malate. Reaction R00342 (Tmz1t_2552), as in step 10 of module M00009.
Step 8: (S)-Malate => L-Malyl-CoA. Reaction R01256. No gene is listed for this step.
Step 9: L-Malyl-CoA <=> Glyoxylate. Reaction R00473. No gene is listed for this step.
Step 10: Glyoxylate => Glycine. Reaction R00588. No gene is listed for this step.

[Serine biosynthesis, glycerate-3P => serine (module M00020, partly present)]
Step 1: 3-Phospho-D-glycerate => 3-Phosphonooxypyruvate. Reaction R01513. No gene is listed for this step.
Step 2: 3-Phosphonooxypyruvate => O-Phospho-L-serine. O-Phospho-L-serine + 2-Oxoglutarate <=> 3-Phosphonooxypyruvate + L-Glutamate (R04173, EC 2.6.1.52). Catalysed by phosphoserine aminotransferase: Tmz1t_2839, Tmz1t_3040.
Step 3: O-Phospho-L-serine => L-Serine. O-Phospho-L-serine + H2O <=> L-Serine + Orthophosphate (R00582, EC 3.1.3.3). Catalysed by phosphoserine phosphatase: Tmz1t_2240; phosphoserine / homoserine phosphotransferase: Tmz1t_0583.

[Propanoyl-CoA metabolism, propanoyl-CoA => succinyl-CoA (module M00741, partly present)]
Step 1: Propanoyl-CoA => (S)-Methylmalonyl-CoA. ATP + Propanoyl-CoA + HCO3- <=> ADP + Orthophosphate + (S)-Methylmalonyl-CoA (R01859, EC 6.4.1.3). Catalysed by propionyl-CoA carboxylase alpha subunit: Tmz1t_3483; propionyl-CoA carboxylase beta subunit: Tmz1t_3484.
Step 2: (S)-Methylmalonyl-CoA => (R)-Methylmalonyl-CoA. Reaction R02765. No gene is listed for this step.
Step 3: (R)-Methylmalonyl-CoA <=> Succinyl-CoA (R00833, EC 5.4.99.2). Catalysed by methylmalonyl-CoA mutase: Tmz1t_3486.

[Further reactions]
  Acetyl-CoA => Malonyl-CoA. ATP + Acetyl-CoA + HCO3- <=> ADP + Orthophosphate + Malonyl-CoA (R00742, EC 6.4.1.2). Catalysed by acetyl-CoA carboxylase, biotin carboxylase subunit: Tmz1t_3446; acetyl-CoA carboxylase carboxyl transferase subunit alpha: Tmz1t_3402; acetyl-CoA carboxylase carboxyl transferase subunit beta: Tmz1t_3060; acetyl-CoA carboxylase biotin carboxyl carrier protein: Tmz1t_3445.
  3-Hydroxypropionyl-CoA => Propenoyl-CoA. 3-Hydroxypropionyl-CoA <=> Propenoyl-CoA + H2O (R03045, EC 4.2.1.17). Catalysed by 3-hydroxyacyl-CoA dehydrogenase / enoyl-CoA hydratase / 3-hydroxybutyryl-CoA epimerase: Tmz1t_0807.
  Crotonoyl-CoA <=> (S)-3-Hydroxybutanoyl-CoA. (S)-3-Hydroxybutanoyl-CoA <=> Crotonoyl-CoA + H2O (R03026, EC 4.2.1.17). Catalysed by 3-hydroxyacyl-CoA dehydrogenase / enoyl-CoA hydratase / 3-hydroxybutyryl-CoA epimerase: Tmz1t_0807.
  (S)-3-Hydroxybutanoyl-CoA <=> Acetoacetyl-CoA. (S)-3-Hydroxybutanoyl-CoA + NAD+ <=> Acetoacetyl-CoA + NADH + H+ (R01975, EC 1.1.1.35). Catalysed by 3-hydroxyacyl-CoA dehydrogenase / enoyl-CoA hydratase / 3-hydroxybutyryl-CoA epimerase: Tmz1t_0807; 3-hydroxyacyl-CoA dehydrogenase: Tmz1t_0809.
  Acetoacetyl-CoA <=> Acetyl-CoA. 2 Acetyl-CoA <=> CoA + Acetoacetyl-CoA (R00238, EC 2.3.1.9). Catalysed by acetyl-CoA C-acetyltransferase: Tmz1t_0732, Tmz1t_0806, Tmz1t_2491, Tmz1t_2659.
  Acetoacetyl-CoA <=> (R)-3-Hydroxybutanoyl-CoA. (R)-3-Hydroxybutanoyl-CoA + NADP+ <=> Acetoacetyl-CoA + NADPH + H+ (R01977, EC 1.1.1.36). Catalysed by acetoacetyl-CoA reductase: Tmz1t_1025, Tmz1t_3122, Tmz1t_3123.
  (R)-3-Hydroxybutanoyl-CoA <=> Crotonoyl-CoA. (R)-3-Hydroxybutanoyl-CoA <=> Crotonoyl-CoA + H2O (R03027, EC 4.2.1.55). Catalysed by 3-hydroxybutyryl-CoA dehydratase: Tmz1t_1596.
  Acetate => Acetyl-CoA. ATP + Acetate + CoA <=> AMP + Diphosphate + Acetyl-CoA (R00235, EC 6.2.1.1). Catalysed by acetyl-CoA synthetase: Tmz1t_1162, Tmz1t_1187, Tmz1t_1412, Tmz1t_2652, Tmz1t_3467.
  CO2 <=> CO. CO + H2O + 2 Oxidized ferredoxin <=> CO2 + 2 Reduced ferredoxin + 2 H+ (R07157, EC 1.2.7.4). Catalysed by anaerobic carbon-monoxide dehydrogenase iron sulfur subunit: Tmz1t_2812.
  10-Formyltetrahydrofolate => 5,10-Methenyltetrahydrofolate. 5,10-Methenyltetrahydrofolate + H2O <=> 10-Formyltetrahydrofolate + H+ (R01655, EC 3.5.4.9). Catalysed by methylenetetrahydrofolate dehydrogenase (NADP+) / methenyltetrahydrofolate cyclohydrolase: Tmz1t_3190.
  5,10-Methenyltetrahydrofolate => 5,10-Methylenetetrahydrofolate. 5,10-Methylenetetrahydrofolate + NADP+ <=> 5,10-Methenyltetrahydrofolate + NADPH (R01220, EC 1.5.1.5). Catalysed by methylenetetrahydrofolate dehydrogenase (NADP+) / methenyltetrahydrofolate cyclohydrolase: Tmz1t_3190.
  5,10-Methylenetetrahydrofolate => 5-Methyltetrahydrofolate. 5-Methyltetrahydrofolate + NAD+ <=> 5,10-Methylenetetrahydrofolate + NADH + H+ (R07168, EC 1.5.1.54). Catalysed by methylenetetrahydrofolate reductase (NADH): Tmz1t_3844.
  Propanoyl-CoA => Propenoyl-CoA. Electron-transferring flavoprotein + Propanoyl-CoA <=> Reduced electron-transferring flavoprotein + Propenoyl-CoA (R04432, EC 1.3.8.1). Catalysed by butyryl-CoA dehydrogenase: Tmz1t_0733.
  D-Ribose 5-phosphate <=> 5-Phospho-alpha-D-ribose 1-diphosphate. ATP + D-Ribose 5-phosphate <=> AMP + 5-Phospho-alpha-D-ribose 1-diphosphate (R01049, EC 2.7.6.1). Catalysed by ribose-phosphate pyrophosphokinase: Tmz1t_0614, Tmz1t_3540, Tmz1t_3627.
  2-Oxoglutarate <=> L-Glutamate. L-Glutamate + NADP+ + H2O <=> 2-Oxoglutarate + Ammonia + NADPH + H+ (R00248, EC 1.4.1.3). Catalysed by glutamate dehydrogenase (NAD(P)+): Tmz1t_1333.
  (Z)-But-2-ene-1,2,3-tricarboxylate <=> (2S,3R)-3-Hydroxybutane-1,2,3-tricarboxylate. (2S,3R)-3-Hydroxybutane-1,2,3-tricarboxylate <=> (Z)-But-2-ene-1,2,3-tricarboxylate + H2O (R04425, EC 4.2.1.99). Catalysed by aconitate hydratase 2 / 2-methylisocitrate dehydratase: Tmz1t_2008; aconitate hydratase A / 2-methylisocitrate dehydratase: Tmz1t_2007.
  D-Glyceraldehyde => D-Glycerate. D-Glyceraldehyde + H2O + Oxidized ferredoxin <=> D-Glycerate + H+ + Reduced ferredoxin (R08571, EC 1.2.7.5). Catalysed by aldehyde:ferredoxin oxidoreductase: Tmz1t_2811.
  Pyruvate => Acetyl-CoA. Pyruvate + CoA + NAD+ <=> Acetyl-CoA + CO2 + NADH + H+ (R00209, EC 1.2.1.104). Catalysed by pyruvate dehydrogenase E1 component subunit alpha: Tmz1t_1413; pyruvate dehydrogenase E1 component subunit beta: Tmz1t_1414; pyruvate dehydrogenase E1 component: Tmz1t_3195; dihydrolipoyl dehydrogenase: Tmz1t_2542, Tmz1t_3197; pyruvate dehydrogenase E2 component (dihydrolipoyllysine-residue acetyltransferase): Tmz1t_1415, Tmz1t_3196.
  Butanoyl-CoA => Crotonoyl-CoA. Butanoyl-CoA + FAD <=> FADH2 + Crotonoyl-CoA (R01175, EC 1.3.8.1). Catalysed by butyryl-CoA dehydrogenase: Tmz1t_0733.
  (S)-3-Hydroxybutanoyl-CoA <=> Acetoacetyl-CoA. (S)-3-Hydroxybutanoyl-CoA + NADP+ <=> Acetoacetyl-CoA + NADPH + H+ (R01976, EC 1.1.1.157). Catalysed by 3-hydroxybutyryl-CoA dehydrogenase: Tmz1t_1511, Tmz1t_3082.
  2-Oxoglutarate => Succinyl-CoA. 2-Oxoglutarate + CoA + NAD+ <=> Succinyl-CoA + CO2 + NADH + H+ (R08549, EC 1.2.1.105). Catalysed by 2-oxoglutarate dehydrogenase E1 component: Tmz1t_2544; dihydrolipoyl dehydrogenase: Tmz1t_2542, Tmz1t_3197; 2-oxoglutarate dehydrogenase E2 component (dihydrolipoamide succinyltransferase): Tmz1t_2543.
  alpha-D-Glucose 6-phosphate <=> beta-D-Fructose 6-phosphate (R02740, EC 5.3.1.9). Catalysed by glucose-6-phosphate isomerase: Tmz1t_2030.
  L-Serine => Ammonia + Pyruvate. L-Serine <=> Pyruvate + Ammonia (R00220, EC 4.3.1.17, 4.3.1.19). Catalysed by L-serine dehydratase: Tmz1t_0527; threonine dehydratase: Tmz1t_0704.
  Formate => CO2. Formate + NAD+ <=> H+ + CO2 + NADH (R00519, EC 1.17.1.9). Catalysed by formate dehydrogenase major subunit: Tmz1t_2823, Tmz1t_3709; formate dehydrogenase iron-sulfur subunit: Tmz1t_3708; formate dehydrogenase subunit gamma: Tmz1t_3706; formate dehydrogenase beta subunit: Tmz1t_2822.
  Formaldehyde => Formate. S-Formylglutathione + H2O <=> Formate + Glutathione (R00527, EC 3.1.2.12). Catalysed by S-formylglutathione hydrolase: Tmz1t_0607.
  Formaldehyde => Formate. S-(Hydroxymethyl)glutathione + NAD+ <=> S-Formylglutathione + NADH + H+ (R06983, EC 1.1.1.284). Catalysed by S-(hydroxymethyl)glutathione dehydrogenase / alcohol dehydrogenase: Tmz1t_0608.

[Modules complete in this genome]
  Cysteine biosynthesis, serine => cysteine (M00021)
  Citrate cycle, first carbon oxidation, oxaloacetate => 2-oxoglutarate (M00010)
  Citrate cycle, second carbon oxidation, 2-oxoglutarate => oxaloacetate (M00011)
  Glyoxylate cycle (M00012)
  Glycolysis, core module involving three-carbon compounds (M00002)
  PRPP biosynthesis, ribose-5P => PRPP (M00005)
  Glycolysis (Embden-Meyerhof pathway), glucose => pyruvate (M00001)
  Citrate cycle (TCA cycle, Krebs cycle) (M00009)
  Glycine cleavage system (M00621)
  Phosphate acetyltransferase-acetate kinase pathway, acetyl-CoA => acetate (M00579)
  CAM (Crassulacean acid metabolism), dark (M00168)
  Pyruvate oxidation, pyruvate => acetyl-CoA (M00307)
  CAM (Crassulacean acid metabolism), light (M00169)
